inosine-5'-phosphate biosynthesis III in an organism or community that the file does not name
Subsystem of C_acetobutylicum (DriesClose/Validation-PaRMMoSaHN), a genome-scale metabolic model of an organism or community that the file does not name. It holds 6 reactions and 5 genes.

1. N6-(1,2-dicarboxyethyl)AMP AMP-lyase (fumarate-forming), EC 4.3.2.2
   Adenylosuccinate <-> AMP + Fumarate  (cytosol)
   Genes: BCPNCO_09400

2. 1-(5'-Phosphoribosyl)-5-amino-4-(N-succinocarboxamide)-imidazole AMP-lyase, EC 4.3.2.2
   SAICAR <-> H+ + Fumarate + AICAR  (cytosol)
   Genes: BCPNCO_09400

3. IMP 1,2-hydrolase (decyclizing), EC 3.5.4.10
   H2O + IMP <-> FAICAR  (cytosol)
   Genes: BCPNCO_07290

4. 5-carboxyamino-1-(5-phospho-D-ribosyl)imidazole carboxymutase, EC 5.4.99.18
   5-phosphoribosyl-5-carboxyaminoimidazole <-> 5'-Phosphoribosyl-4-carboxy-5-aminoimidazole  (cytosol)
   Genes: BCPNCO_07265

5. 1-(5-Phosphoribosyl)-5-amino-4-carboxyimidazole:L-aspartate ligase (ADP-forming), EC 6.3.2.6
   ATP + L-Aspartate + 5'-Phosphoribosyl-4-carboxy-5-aminoimidazole -> Phosphate + H+ + ADP + SAICAR  (cytosol)
   Genes: BCPNCO_07270

6. NCAIR synthetase and NCAIR mutase
   ATP + H2CO3 + AIR -> Phosphate + H+ + ADP + 5'-Phosphoribosyl-4-carboxy-5-aminoimidazole  (cytosol)
   Genes: BCPNCO_04135

Genes: BCPNCO_09400, BCPNCO_07290, BCPNCO_07270, BCPNCO_07265, BCPNCO_04135